Glycine, serine and threonine metabolism in Clostridioides difficile 630
Subsystem of Clostridium difficile 630 (csbl/Jenior_CdifficileGENRE_2021), a genome-scale metabolic model of Clostridioides difficile 630. It holds 22 reactions and 35 genes.
The model file names no subsystems; reactions are grouped by the subsystem or pathway that their identifiers have in BiGG, VMH, KEGG or MetaCyc, so a group may be only a fragment of its pathway.

- ATP + L-Aspartate => ADP + 4-Phospho-L-aspartate in the cytosol. ATP:L-aspartate 4-phosphotransferase (EC 2.7.2.4), encoded by (272563_._8_._peg_._1389 or 272563_._8_._peg_._2161) or 272563_._8_._peg_._2137.
- NADPH + H+ + 4-Phospho-L-aspartate => NADP + Phosphate + L-Aspartate4-semialdehyde in the cytosol. L-Aspartate-4-semialdehyde:NADP+ oxidoreductase (phosphorylating) (EC 1.2.1.11), encoded by 272563_._8_._peg_._3377 or 272563_._8_._peg_._3377.
- NAD + L-Homoserine <=> NADH + H+ + L-Aspartate4-semialdehyde in the cytosol. L-Homoserine:NAD+ oxidoreductase (EC 1.1.1.3), encoded by (272563_._8_._peg_._1224 or 272563_._8_._peg_._1655 or 272563_._8_._peg_._2531) or (272563_._8_._peg_._1224 or 272563_._8_._peg_._1655 or 272563_._8_._peg_._2531).
- NADP + L-Homoserine <=> NADPH + H+ + L-Aspartate4-semialdehyde in the cytosol. L-Homoserine:NADP+ oxidoreductase (EC 1.1.1.3), encoded by (272563_._8_._peg_._1224 or 272563_._8_._peg_._1655 or 272563_._8_._peg_._2531) or (272563_._8_._peg_._1224 or 272563_._8_._peg_._1655 or 272563_._8_._peg_._2531).
- ATP + Glycerate => ADP + H+ + 3-Phosphoglycerate in the cytosol. ATP:(R)-glycerate 3-phosphotransferase (EC 2.7.1.31), encoded by 272563_._8_._peg_._3228 or 272563_._8_._peg_._1421.
- NAD + 3-Phosphoglycerate <=> NADH + H+ + 3-Phosphonooxypyruvate in the cytosol. 3-Phospho-D-glycerate:NAD+ 2-oxidoreductase (EC 1.1.1.95), encoded by 272563_._8_._peg_._1046 or 272563_._8_._peg_._3464.
- ATP + L-Homoserine => ADP + H+ + O-Phospho-L-homoserine in the cytosol. ATP:L-homoserine O-phosphotransferase (EC 2.7.1.39), encoded by 272563_._8_._peg_._2230.
- H2O + O-Phospho-L-homoserine => Phosphate + L-Threonine in the cytosol. O-phospho-L-homoserine phosphate-lyase (adding water;L-threonine-forming) (EC 4.2.3.1, 4.2.99.2), encoded by 272563_._8_._peg_._2229.
- L-Threonine => NH3 + 2-Oxobutyrate in the cytosol. L-threonine ammonia-lyase (2-oxobutanoate-forming) (EC 4.3.1.19), encoded by 272563_._8_._peg_._2636.
- NAD + L-Threonine <=> NADH + H+ + L-2-Amino-acetoacetate in the cytosol. L-Threonine:NAD+ oxidoreductase (EC 1.1.1.103), encoded by 272563_._8_._peg_._1881 or 272563_._8_._peg_._1881.
- L-Threonine <=> Glycine + Acetaldehyde in the cytosol. L-threonine acetaldehyde-lyase (glycine-forming) (EC 4.1.2.5), encoded by 272563_._8_._peg_._2716.
- H2O + Glycine + 5-10-Methylenetetrahydrofolate <=> L-Serine + Tetrahydrofolate in the cytosol. 5,10-Methylenetetrahydrofolate:glycine hydroxymethyltransferase (EC 2.1.2.1), encoded by 272563_._8_._peg_._2853 or 272563_._8_._peg_._2962.
- L-Serine => NH3 + Pyruvate in the cytosol. L-serine ammonia-lyase (EC 4.2.1.13, 4.3.1.17, 4.3.1.19), encoded by 272563_._8_._peg_._3375 and 272563_._8_._peg_._3375.
- Pyruvate + L-Serine <=> L-Alanine + Hydroxypyruvate in the cytosol. L-Serine:pyruvate aminotransferase (EC 2.6.1.51), encoded by 272563_._8_._peg_._1045.
- L-Serine + Indoleglycerol phosphate => H2O + L-Tryptophan + Glyceraldehyde3-phosphate in the cytosol. L-serine hydro-lyase [adding 1-C-(indol-3-yl)glycerol 3-phosphate; L-tryptophan and glyceraldehyde-3-phosphate-forming] (EC 4.2.1.20), encoded by 272563_._8_._peg_._3582.
- Tetrahydrofolate + S-Aminomethyldihydrolipoylprotein => NH3 + 5-10-Methylenetetrahydrofolate + Dihydrolipolprotein in the cytosol. S-aminomethyldihydrolipoylprotein:(6S)-tetrahydrofolate aminomethyltransferase (ammonia-forming) (EC 2.1.2.10), encoded by (272563_._8_._peg_._1734 and 272563_._8_._peg_._766) or 272563_._8_._peg_._240.
- NAD + Dihydrolipolprotein <=> NADH + H+ + Lipoylprotein in the cytosol. dihydrolipoylprotein:NAD+ oxidoreductase (EC 1.8.1.4), encoded by 272563_._8_._peg_._760 or 272563_._8_._peg_._766 or (272563_._8_._peg_._1734 and 272563_._8_._peg_._1735 and 272563_._8_._peg_._766).
- Glycine + H+ + Lipoylprotein => CO2 + S-Aminomethyldihydrolipoylprotein in the cytosol. glycine:lipoylprotein oxidoreductase (decarboxylating and acceptor-aminomethylating) (EC 1.4.4.2), encoded by 272563_._8_._peg_._1735 or 272563_._8_._peg_._1734.
- Glycine + L-Arginine <=> Ornithine + Glycocyamine in the cytosol. L-Arginine:glycine amidinotransferase (EC 2.1.4.1), encoded by 272563_._8_._peg_._2218 or 272563_._8_._peg_._2446 or 272563_._8_._peg_._3250.
- H2O + phosphoserine => Phosphate + L-Serine in the cytosol. O-phospho-L-serine phosphohydrolase (EC 3.1.3.3), encoded by 272563_._8_._peg_._1034 or 272563_._8_._peg_._330.
- NADP + Choline <=> NADPH + H+ + Betaine aldehyde in the cytosol. rxn12191 (EC 1.1.1.-, 1.1.1.1), encoded by 272563_._8_._peg_._3111 or 272563_._8_._peg_._3150 or 272563_._8_._peg_._3249 or 272563_._8_._peg_._354.
- NAD + Choline <=> NADH + H+ + Betaine aldehyde in the cytosol. choline dehydrogenase (EC 1.1.1.1), encoded by 272563_._8_._peg_._3111 or 272563_._8_._peg_._3150 or 272563_._8_._peg_._3249 or 272563_._8_._peg_._354.